Path2Models BMID000000141440: Tryptophan metabolism
Organism: Archaeoglobus profundus (strain DSM 5631 / JCM 9629 / NBRC 100127 / Av18)
2 reactions and 3 genes.
The model assigns no subsystems; reactions are grouped by the KEGG pathway of their KEGG reaction, so a group may be only a fragment of its pathway. Arrows are two-way because the pipeline did not curate directions.

1. Acetyl-CoA:acetyl-CoA C-acetyltransferase (MNXR341_i), EC 2.3.1.16, 2.3.1.9
   CoA + acetoacetyl-CoA(4-) <=> 2 acetyl-CoA(4-)  (intracellular)
   Genes: ARCPR_RS00720 or ARCPR_RS05445

2. 3-Indoleacetonitrile aminohydrolase (MNXR3912_i), EC 3.5.5.1
   H(+) + indole-3-acetonitrile + 2 H2O <=> H(+) + NH4(+) + indole-3-acetate  (intracellular)
   Genes: MetaCyc_GJI1_794_MONOMER

Genes: ARCPR_RS00720, ARCPR_RS05445, MetaCyc_GJI1_794_MONOMER